Tyrosine, Tryptophan, and Phenylalanine Metabolism in an organism or community that the file does not name
Subsystem of E. coli iJR904 (bioasp/meneco-pp), a genome-scale metabolic model of an organism or community that the file does not name. It holds 18 reactions.
The model file names no subsystems; reactions are grouped by the subsystem or pathway that their identifiers have in BiGG, VMH, KEGG or MetaCyc, so a group may be only a fragment of its pathway.

reaction | equation | compartment | EC | gene rule | PMID
DDPA: 3-deoxy-D-arabino-heptulosonate 7-phosphate synthetase | D-Erythrose 4-phosphate + H2O + Phosphoenolpyruvate -> Phosphate + 2-Dehydro-3-deoxy-D-arabino-heptonate 7-phosphate | cytosol | 2.5.1.54 | - | -
DHQS: 3-dehydroquinate synthase | 2-Dehydro-3-deoxy-D-arabino-heptonate 7-phosphate -> Phosphate + 3-Dehydroquinate | cytosol | 4.2.3.4 | - | -
PHETA1: Phenylalanine transaminase | 2-Oxoglutarate + phe-L <-> glu-L + Phenylpyruvate | cytosol | 2.6.1.1, 2.6.1.5, 2.6.1.57 | - | -
TYRTA: Tyrosine transaminase | 2-Oxoglutarate + tyr-L <-> glu-L + 3-(4-Hydroxyphenyl)pyruvate | cytosol | 2.6.1.1, 2.6.1.5, 2.6.1.57 | - | -
SHK3Dr: Shikimate dehydrogenase | 3-Dehydroshikimate + H+ + Nicotinamide adenine dinucleotide phosphate - reduced <-> Shikimate + Nicotinamide adenine dinucleotide phosphate | cytosol | 1.1.1.25, 1.1.1.282 | - | -
SHKK: Shikimate kinase | ATP C10H12N5O13P3 + Shikimate -> ADP C10H12N5O10P2 + H+ + Shikimate 5-phosphate | cytosol | 2.7.1.71 | - | -
PSCVT: 3-phosphoshikimate 1-carboxyvinyltransferase | Phosphoenolpyruvate + Shikimate 5-phosphate <-> Phosphate + 5-O-(1-Carboxyvinyl)-3-phosphoshikimate | cytosol | 2.5.1.19 | - | -
CHORS: Chorismate synthase | 5-O-(1-Carboxyvinyl)-3-phosphoshikimate -> Phosphate + Chorismate | cytosol | 4.2.3.5 | - | -
ANS: Anthranilate synthase | Chorismate + gln-L -> Pyruvate + H+ + glu-L + Anthranilate | cytosol | 4.1.3.27 | - | -
ANPRT: Anthranilate phosphoribosyltransferase | Anthranilate + 5-Phospho-alpha-D-ribose 1-diphosphate -> N-(5-Phospho-D-ribosyl)anthranilate + Diphosphate | cytosol | 2.4.2.18 | - | -
PRAIi: Phosphoribosylanthranilate isomerase (irreversible) | N-(5-Phospho-D-ribosyl)anthranilate -> 1-(2-Carboxyphenylamino)-1-deoxy-D-ribulose 5-phosphate | cytosol | 5.3.1.24 | - | -
IGPS: Indole-3-glycerol-phosphate synthase | 1-(2-Carboxyphenylamino)-1-deoxy-D-ribulose 5-phosphate + H+ -> CO2 + C'-(3-Indolyl)-glycerol 3-phosphate + H2O | cytosol | 4.1.1.48 | - | -
TRPS1: Tryptophan synthase (indoleglycerol phosphate) | C'-(3-Indolyl)-glycerol 3-phosphate + ser-L -> trp-L + H2O + Glyceraldehyde 3-phosphate | cytosol | 4.2.1.20 | - | -
TRPAS2: Tryptophanase (L-tryptophan) | H2O + trp-L <-> Pyruvate + Indole + Ammonium | cytosol | 4.1.99.1 | - | -
TRPS3: Tryptophan synthase (indoleglycerol phosphate) | C'-(3-Indolyl)-glycerol 3-phosphate -> Indole + Glyceraldehyde 3-phosphate | cytosol | 4.1.2.8, 4.2.1.20 | - | -
CHORM: Chorismate mutase | Chorismate -> Prephenate | cytosol | 5.4.99.5 | - | -
PPND: Prephenate dehydrogenase | Nicotinamide adenine dinucleotide + Prephenate -> CO2 + Nicotinamide adenine dinucleotide - reduced + 3-(4-Hydroxyphenyl)pyruvate | cytosol | 1.3.1.12 | - | -
PPNDH: Prephenate dehydratase | H+ + Prephenate -> CO2 + Phenylpyruvate + H2O | cytosol | 4.2.1.51, 4.2.1.91 | - | -